Thiamine metabolism in Prevotella sp. CAG:732 (metagenomic species pangenome msp_0078)
Subsystem of Gut microbiome atlas model msp_0078, a genome-scale metabolic model of Prevotella sp. CAG:732 (metagenomic species pangenome msp_0078). It holds 10 reactions.
The model file names no subsystems; reactions are grouped by the subsystem or pathway that their identifiers have in BiGG, VMH, KEGG or MetaCyc, so a group may be only a fragment of its pathway.

1. ATP:4-amino-5-hydroxymethyl-2-methylpyrimidine 5-phosphotransferase (rxn02484), EC 2.7.1.49
   ATP + Toxopyrimidine → ADP + 4-Amino-5-phosphomethyl-2-methylpyrimidine  (cytosol)

2. ATP:4-amino-2-methyl-5-phosphomethylpyrimidine phosphotransferase (rxn03108), EC 2.7.4.7
   ATP + 4-Amino-5-phosphomethyl-2-methylpyrimidine ⇌ ADP + 4-Amino-2-methyl-5-diphosphomethylpyrimidine  (cytosol)

3. 2-Methyl-4-amino-5-hydroxymethylpyrimidine-diphosphate:4-methyl-5- (rxn02305), EC 2.5.1.3
   H+ + 4-Methyl-5--2-phosphoethyl-thiazole + 4-Amino-2-methyl-5-diphosphomethylpyrimidine ⇌ PPi + Thiamine phosphate  (cytosol)

4. ATP:thiamin-phosphate phosphotransferase (rxn00438), EC 2.7.4.16
   ATP + Thiamine phosphate ⇌ ADP + TPP  (cytosol)

5. Thiamin diphosphate phosphohydrolase (rxn00436), EC 3.6.1.15
   H2O + TPP → Phosphate + H+ + Thiamine phosphate  (cytosol)

6. thiamin phosphatase, extracellular (rxn01539), EC 3.1.3.-, 3.1.3.2
   H2O + Thiamine phosphate → Phosphate + H+ + Thiamin  (cytosol)

7. ATP:thiamin pyrophosphotransferase (rxn00440), EC 2.7.6.2
   ATP + Thiamin → AMP + TPP  (cytosol)

8. ATP:thiamin pyrophosphotransferase (rxn00437), EC 2.7.4.15, 2.7.6.2
   ATP + TPP ⇌ ADP + Thiamin triphosphate  (cytosol)

9. 1-Deoxy-D-xylulose-5-phosphate pyruvate-lyase (carboxylating) (rxn03909), EC 2.2.1.7
   Pyruvate + H+ + Glyceraldehyde3-phosphate → CO2 + 1-deoxy-D-xylulose5-phosphate  (cytosol)

10. L-cysteine:[ThiI] sulfurtransferase (rxn07292), EC 2.8.1.7
   L-Cysteine + C15811 ⇌ L-Alanine + C15812  (cytosol)